BiGGr 374923_7: genome-scale metabolic model of Shigella flexneri 1a (genome 374923.7)
A strain model in the BiGGr repository.

The model has 2731 reactions, 1935 metabolites and 1373 genes. Metabolites by compartment: cytosol 1129, periplasm 465, extracellular space 341.

Subsystems (reactions, genes):
- Transport, Inner Membrane: 365, 249
- Extracellular exchange: 331, 0
- Transport, Outer Membrane Porin: 275, 7
- Glycerophospholipid Metabolism: 246, 24
- Alternate Carbon Metabolism: 233, 166
- Cofactor and Prosthetic Group Biosynthesis: 221, 182
- Nucleotide Salvage Pathway: 150, 96
- Cell Envelope Biosynthesis: 138, 53
- Inorganic Ion Transport and Metabolism: 118, 74
- Lipopolysaccharide Biosynthesis / Recycling: 72, 46
- Transport, Outer Membrane: 58, 22
- Oxidative Phosphorylation: 52, 91
- Membrane Lipid Metabolism: 43, 16
- Arginine and Proline Metabolism: 39, 40
- Murein Recycling: 38, 40
- Purine and Pyrimidine Biosynthesis: 29, 25
- Unassigned: 26, 33
- Tyrosine, Tryptophan, and Phenylalanine Metabolism: 24, 24
- Glycolysis/Gluconeogenesis: 23, 36
- Threonine and Lysine Metabolism: 20, 25
- Glycine and Serine Metabolism: 19, 21
- Methionine Metabolism: 19, 19
- Reactions with no subsystem: 19, 41
- Nitrogen Metabolism: 17, 16
- Valine, Leucine, and Isoleucine Metabolism: 16, 15
- Murein Biosynthesis: 15, 17
- Citric Acid Cycle: 14, 22
- Cysteine Metabolism: 14, 27
- Pentose Phosphate Pathway: 12, 13
- Pyruvate Metabolism: 10, 26
- Histidine Metabolism: 10, 9
- Alanine and Aspartate Metabolism: 9, 13
- Methylglyoxal Metabolism: 9, 10
- Folate Metabolism: 9, 10
- Anaplerotic Reactions: 8, 11
- Metabolite Repair: 8, 2
- Glutamate Metabolism: 6, 9
- Intracellular demand: 6, 0
- Glyoxylate Metabolism: 5, 4
- Biomass and maintenance functions: 4, 2
- tRNA Charging: 1, 1

Biomass reaction Biomass reaction: 0.000223 (6R)-10-formyltetrahydrofolate(2-) [cytosol] + 2.6e-05 di-mu-sulfido-diiron(2+) [cytosol] + 0.000223 3-(all-trans-octaprenyl)benzene-1,2-diol [cytosol] + 0.00026 tetra-mu3-sulfido-tetrairon(2+) [cytosol] + 0.000223 Flavin adenine dinucleotide oxidized [cytosol] + 0.013894 Two disacharide linked murein units, pentapeptide crosslinked tetrapeptide (A2pm->D-ala) (middle of chain) [periplasm] + 0.075214 Phosphatidylethanolamine (dihexadec-9enoyl, n-C16:1) [periplasm] + 0.513689 L-alanine [cytosol] + 0.000223 (S)-S-adenosyl-L-methionine [cytosol] + 0.295792 L-argininium(1+) [cytosol] + 0.241055 L-asparagine [cytosol] + 0.241055 L-aspartate(1-) [cytosol] + 75.5522 ATP(4-) [cytosol] + 2e-06 biotinate [cytosol] + 0.005205 calcium(2+) [cytosol] + 0.005205 chloride [cytosol] + 0.000576 coenzyme A(4-) [cytosol] + 2.5e-05 cobalt(2+) [cytosol] + 0.133508 CTP(4-) [cytosol] + 0.000709 copper(2+) [cytosol] + 0.09158 L-cysteine zwitterion [cytosol] + 0.026166 dATP(4-) [cytosol] + 0.027017 dCTP(4-) [cytosol] + 0.027017 dGTP(4-) [cytosol] + 0.026166 dTTP(4-) [cytosol] + 0.006715 iron(2+) [cytosol] + 0.007808 iron(3+) [cytosol] + 0.26316 L-glutamine [cytosol] + 0.26316 L-glutamate(1-) [cytosol] + 0.612638 glycine [cytosol] + 0.215096 GTP(4-) [cytosol] + 70.0288 water [cytosol] + 0.094738 L-histidine zwitterion [cytosol] + 0.290529 L-isoleucine zwitterion [cytosol] + 0.195193 potassium(1+) [cytosol] + 0.019456 (KDO)2-lipid IVA(6-) [extracellular space] + 0.450531 L-leucine zwitterion [cytosol] + 0.343161 L-lysinium(1+) [cytosol] + 0.153686 L-methionine [cytosol] + 0.008675 magnesium(2+) [cytosol] + 0.000223 (6R)-5,10-methylenetetrahydrofolate(2-) [cytosol] + 0.000691 manganese(2+) [cytosol] + 7e-06 molybdate [cytosol] + 0.001831 NAD(1-) [cytosol] + 0.000447 NADP(3-) [cytosol] + 0.013013 ammonium [cytosol] + 0.000323 nickel(2+) [cytosol] + 0.063814 1,2-dihexadecanoyl-sn-glycero-3-phosphoethanolamine zwitterion [periplasm] + 0.185265 L-phenylalanine zwitterion [cytosol] + 0.000223 ferroheme b(2-) [cytosol] + 0.221055 L-proline [cytosol] + 0.000223 pyridoxal 5'-phosphate(2-) [cytosol] + 0.000223 riboflavin [cytosol] + 0.215792 L-serine [cytosol] + 0.000223 siroheme(8-) [cytosol] + 0.004338 sulfate [cytosol] + 9.8e-05 succinyl-CoA(5-) [cytosol] + 0.000223 (6S)-5,6,7,8-tetrahydrofolate(2-) [cytosol] + 0.000223 thiamine(1+) diphosphate(3-) [cytosol] + 0.253687 L-threonine zwitterion [cytosol] + 0.056843 L-tryptophan zwitterion [cytosol] + 0.137896 L-tyrosine [cytosol] + 5.5e-05 ditrans,polycis-undecaprenyl diphosphate(3-) [cytosol] + 0.144104 UTP(4-) [cytosol] + 0.423162 L-valine zwitterion [cytosol] + 0.000341 zinc(2+) [cytosol] => 75.3772 ADP(3-) [cytosol] + 75.3772 hydron [cytosol] + 75.3732 hydrogenphosphate [cytosol] + 0.773903 diphosphate(3-) [cytosol]

Biomass reaction Biomass reaction: 0.000223 (6R)-10-formyltetrahydrofolate(2-) [cytosol] + 0.000223 2-demethylmenaquinol-8 [cytosol] + 2.5e-05 di-mu-sulfido-diiron(2+) [cytosol] + 0.000248 tetra-mu3-sulfido-tetrairon(2+) [cytosol] + 0.000223 5-Methyltetrahydrofolate [cytosol] + 0.002944 Cardiolipin (tetrahexadecanoyl, n-C16:0) [periplasm] + 0.00229 Cardiolipin (tetrahexadec-9-enoyl, n-C16:1) [periplasm] + 0.00118 Cardiolipin (tetraoctadec-11-enoyl, n-C18:1) [periplasm] + 0.008151 Core oligosaccharide lipid A [extracellular space] + 0.000223 Flavin adenine dinucleotide oxidized [cytosol] + 0.154187 Glycogen [cytosol] + 3e-06 Lipoate (protein bound) [cytosol] + 7e-06 Molybdopterin cytosine dinucleotide [cytosol] + 7e-06 Molybdopterin guanine dinucleotide [cytosol] + 0.001345 Two linked disacharide tripeptide murein units (uncrosslinked, middle of chain) [periplasm] + 0.000605 Two disacharide linked murein units, tripeptide crosslinked tetrapeptide (A2pm->D-ala) (middle of chain) [periplasm] + 0.005381 Two linked disacharide tetrapeptide murein units (uncrosslinked, middle of chain) [periplasm] + 0.005448 Two disacharide linked murein units, tetrapeptide corsslinked tetrapeptide (A2pm->D-ala) (middle of chain) [periplasm] + 0.000673 Three disacharide linked murein units (tetrapeptide crosslinked tetrapeptide (A2pm->D-ala) & tetrapeptide corsslinked tetrapeptide (A2pm->D-ala)) (middle of chain) [periplasm] + 0.03435 Phosphatidylethanolamine (dihexadec-9enoyl, n-C16:1) [periplasm] + 0.017704 Phosphatidylethanolamine (dioctadec-11-enoyl, n-C18:1) [periplasm] + 0.010599 Phosphatidylglycerol (dihexadecanoyl, n-C16:0) [periplasm] + 0.008244 Phosphatidylglycerol (dihexadec-9-enoyl, n-C16:1) [periplasm] + 0.004249 Phosphatidylglycerol (dioctadec-11-enoyl, n-C18:1) [periplasm] + 0.000279 acetyl-CoA(4-) [cytosol] + 0.000223 cobamamide [cytosol] + 0.499149 L-alanine [cytosol] + 0.000223 (S)-S-adenosyl-L-methionine [cytosol] + 0.28742 L-argininium(1+) [cytosol] + 0.234232 L-asparagine [cytosol] + 0.234232 L-aspartate(1-) [cytosol] + 75.5522 ATP(4-) [cytosol] + 2e-06 biotinate [cytosol] + 0.004952 calcium(2+) [cytosol] + 0.000223 chorismate(2-) [cytosol] + 0.004952 chloride [cytosol] + 0.000168 coenzyme A(4-) [cytosol] + 2.4e-05 cobalt(2+) [cytosol] + 0.129799 CTP(4-) [cytosol] + 0.000674 copper(2+) [cytosol] + 0.088988 L-cysteine zwitterion [cytosol] + 0.024805 dATP(4-) [cytosol] + 0.025612 dCTP(4-) [cytosol] + 0.025612 dGTP(4-) [cytosol] + 0.024805 dTTP(4-) [cytosol] + 0.000223 enterobactin [cytosol] + 0.006388 iron(2+) [cytosol] + 0.007428 iron(3+) [cytosol] + 0.255712 L-glutamine [cytosol] + 0.255712 L-glutamate(1-) [cytosol] + 0.595297 glycine [cytosol] + 0.000223 glutathionate(1-) [cytosol] + 0.209121 GTP(4-) [cytosol] + 70.0288 water [cytosol] + 0.000223 ferroheme o(2-) [cytosol] + 0.092056 L-histidine zwitterion [cytosol] + 0.282306 L-isoleucine zwitterion [cytosol] + 0.18569 potassium(1+) [cytosol] + 0.437778 L-leucine zwitterion [cytosol] + 0.333448 L-lysinium(1+) [cytosol] + 3.1e-05 malonyl-CoA(5-) [cytosol] + 0.149336 L-methionine [cytosol] + 0.008253 magnesium(2+) [cytosol] + 0.000223 (6R)-5,10-methylenetetrahydrofolate(2-) [cytosol] + 0.000658 manganese(2+) [cytosol] + 7e-06 molybdate [cytosol] + 0.000223 menaquinol-8 [cytosol] + 0.001787 NAD(1-) [cytosol] + 4.5e-05 NADH(2-) [cytosol] + 0.000112 NADP(3-) [cytosol] + 0.000335 NADPH(4-) [cytosol] + 0.012379 ammonium [cytosol] + 0.000307 nickel(2+) [cytosol] + 0.044164 1,2-dihexadecanoyl-sn-glycero-3-phosphoethanolamine zwitterion [periplasm] + 0.180021 L-phenylalanine zwitterion [cytosol] + 0.000223 ferroheme b(2-) [cytosol] + 0.214798 L-proline [cytosol] + 0.03327 1,4-butanediammonium [cytosol] + 0.000223 pyridoxal 5'-phosphate(2-) [cytosol] + 0.000223 ubiquinol-8 [cytosol] + 0.000223 riboflavin [cytosol] + 0.209684 L-serine [cytosol] + 0.000223 siroheme(8-) [cytosol] + 0.004126 sulfate [cytosol] + 0.006744 spermidine(3+) [cytosol] + 9.8e-05 succinyl-CoA(5-) [cytosol] + 0.000223 (6S)-5,6,7,8-tetrahydrofolate(2-) [cytosol] + 0.000223 thiamine(1+) diphosphate(3-) [cytosol] + 0.246506 L-threonine zwitterion [cytosol] + 0.055234 L-tryptophan zwitterion [cytosol] + 0.133993 L-tyrosine [cytosol] + 5.5e-05 ditrans,polycis-undecaprenyl diphosphate(3-) [cytosol] + 0.140101 UTP(4-) [cytosol] + 0.411184 L-valine zwitterion [cytosol] + 0.000324 zinc(2+) [cytosol] => 75.3772 ADP(3-) [cytosol] + 75.3772 hydron [cytosol] + 75.3732 hydrogenphosphate [cytosol] + 0.749831 diphosphate(3-) [cytosol]